L-leucine degradation IV (Stickland reaction) in Diaphorobacter nitroreducens
Subsystem of Diaphorobacter-nitroreducens (paromita98/RECONSTRUCTION-OF-GENOME-SCALE-METABOLIC-MODEL), a genome-scale metabolic model of Diaphorobacter nitroreducens. It holds 3 reactions.

1. L-Leucine:2-oxoglutarate aminotransferase, EC 2.6.1.42
   2-Oxoglutarate + L-Leucine <-> L-Glutamate + 4MOP  (cytosol)

2. L-Valine:2-oxoglutarate aminotransferase, EC 2.6.1.42
   2-Oxoglutarate + L-Valine <-> L-Glutamate + 3-Methyl-2-oxobutanoate  (cytosol)

3. L-Isoleucine:2-oxoglutarate aminotransferase, EC 2.6.1.42
   2-Oxoglutarate + L-Isoleucine <-> L-Glutamate + 3MOP  (cytosol)